One subsystem of Pantoea.dispersa_18_model (LanCong07/maize), a genome-scale metabolic model of Pantoea dispersa: 3 reactions and 1 gene.
The model file names no subsystems; reactions are grouped by the subsystem or pathway that their identifiers have in BiGG, VMH, KEGG or MetaCyc, so a group may be only a fragment of its pathway.

1. Acyl-CoA dehydrogenase (hexanoyl-CoA), EC 1.3.1.44
   H+ + Trans-Hex-2-enoyl-CoA + Nicotinamide adenine dinucleotide - reduced ⇌ Hexanoyl-CoA (n-C6:0CoA) + Nicotinamide adenine dinucleotide  (cytosol)
   Genes: bin3_fa_3
   MetaNetX MNXR95308

2. Acyl-CoA dehydrogenase (octanoyl-CoA), EC 1.3.99.3
   Nicotinamide adenine dinucleotide + Octanoyl-CoA (n-C8:0CoA) ⇌ H+ + Nicotinamide adenine dinucleotide - reduced + Trans-Oct-2-enoyl-CoA  (cytosol)
   Genes: bin3_fa_3
   MetaNetX MNXR95310

3. Acyl-CoA dehydrogenase (tetradecanoyl-CoA), EC 1.3.99.3
   Nicotinamide adenine dinucleotide + Tetradecanoyl-CoA (n-C14:0CoA) ⇌ H+ + Nicotinamide adenine dinucleotide - reduced + Trans-Tetradec-2-enoyl-CoA  (cytosol)
   Genes: bin3_fa_3
   MetaNetX MNXR95315

Subsystem: Fatty Acid Degradation